KBase model GCF_002215215.1: One carbon pool by folate
Organism: Granulosicoccus antarcticus IMCC3135
8 reactions and 8 genes.
The model file names no subsystems; reactions are grouped by the subsystem or pathway that their identifiers have in BiGG, VMH, KEGG or MetaCyc, so a group may be only a fragment of its pathway.

- NADP + 5-Methyltetrahydrofolate <=> NADPH + H+ + 5-10-Methylenetetrahydrofolate in the cytosol. 5-methyltetrahydrofolate:NADP+ oxidoreductase (EC 1.5.1.20), encoded by IMCC3135_RS22495 and IMCC3135_RS27380.
- NADP + 5-10-Methylenetetrahydrofolate <=> NADPH + 5-10-Methenyltetrahydrofolate in the cytosol. 5,10-methylenetetrahydrofolate:NADP+ oxidoreductase (EC 1.5.1.5), encoded by IMCC3135_RS11775.
- H2O + 5-10-Methenyltetrahydrofolate <=> H+ + 10-Formyltetrahydrofolate in the cytosol. 5,10-Methenyltetrahydrofolate 5-hydrolase(decyclizing) (EC 3.5.4.9), encoded by IMCC3135_RS03545 or IMCC3135_RS11775.
- ATP + Formate + Tetrahydrofolate <=> ADP + Phosphate + 10-Formyltetrahydrofolate in the cytosol. Formate:tetrahydrofolate ligase (ADP-forming) (EC 6.3.4.3), encoded by IMCC3135_RS03545.
- NAD + 5-Methyltetrahydrofolate <=> NADH + H+ + 5-10-Methylenetetrahydrofolate in the cytosol. 5-methyltetrahydrofolate:NAD+ oxidoreductase (EC 1.5.1.20), encoded by IMCC3135_RS22495 and IMCC3135_RS27380.
- ATP + 5-Formyltetrahydrofolate => ADP + Phosphate + 5-10-Methenyltetrahydrofolate in the cytosol. 5-Formyltetrahydrofolate cyclo-ligase (ADP-forming) (EC 6.3.3.2), encoded by IMCC3135_RS29315 and IMCC3135_RS20180.
- NADP + Tetrahydrofolate <=> NADPH + H+ + Dihydrofolate in the cytosol. 5,6,7,8-Tetrahydrofolate:NADP+ oxidoreductase (EC 1.5.1.3), encoded by IMCC3135_RS10330 and IMCC3135_RS19070.
- NADP + Dihydrofolate <=> NADPH + H+ + Folate in the cytosol. Dihydrofolate:NADP+ oxidoreductase (EC 1.5.1.3), encoded by IMCC3135_RS10330 and IMCC3135_RS19070.